Valine and leucine and isoleucine biosynthesis in Clostridium acetobutylicum ATCC 824
Subsystem of ClAceto2 (MartinsMednis/ModeRator), a genome-scale metabolic model of Clostridium acetobutylicum ATCC 824. It holds 15 reactions and 7 genes.

reaction | equation | compartment | EC | gene rule | PMID
R03968: 2-Isopropylmalate hydro-lyase | 0.07 H+ + (2S)-2-Isopropylmalate <-> H2O + 2-Isopropylmaleate | cytoplasm | 4.2.1.33 | CAC3172|CAC3173 | -
R04001: 3-Isopropylmalate hydro-lyase | 0.07 H+ + (2R,3S)-3-Isopropylmalate <-> H2O + 2-Isopropylmaleate | cytoplasm | 4.2.1.33 | CAC3172|CAC3173 | -
R04426: 3-Isopropylmalate:NAD+ oxidoreductase | NAD+ + (2R,3S)-3-Isopropylmalate <-> NADH + 1.03 H+ + (2S)-2-Isopropyl-3-oxosuccinate | cytoplasm | 1.1.1.85 | CAC3171 | -
R01652: NaN | H+ + (2S)-2-Isopropyl-3-oxosuccinate -> CO2 + 4-Methyl-2-oxopentanoate | cytoplasm | - | Unassigned | -
R01090: L-Leucine:2-oxoglutarate aminotransferase | L-Glutamate + 0.04 H+ + 4-Methyl-2-oxopentanoate <-> 2-Oxoglutarate + L-Leucine | cytoplasm | 2.6.1.6, 2.6.1.42 | CAC1479 | -
R02199: L-Isoleucine:2-oxoglutarate aminotransferase | 2-Oxoglutarate + L-Isoleucine <-> L-Glutamate + 0.05 H+ + (S)-3-Methyl-2-oxopentanoic acid | cytoplasm | 2.6.1.42 | CAC1479 | -
R04441: (R)-2,3-Dihydroxy-3-methylbutanoate hydro-lyase | H2O + 3-Methyl-2-oxobutanoic acid -> H+ + 2,3-Dihydroxy-3-methylbutanoate + (R)-2,3-Dihydroxy-3-methylbutanoate | cytoplasm | 4.2.1.9 | CAC3170|CAC3604 | -
R05068: (R)-2,3-Dihydroxy-3-methylpentanoate:NADP+ oxidoreductase | NADP+ + 2,3-Dihydroxy-3-methylpentanoate <-> NADPH + H+ + (R)-3-Hydroxy-3-methyl-2-oxopentanoate | cytoplasm | 1.1.1.86 | CAC0091 | -
R05069: (S)-2-Aceto-2-hydroxybutanoate:NADP+ oxidoreductase (isomerizing) | (S)-2-Aceto-2-hydroxybutanoate <-> (R)-3-Hydroxy-3-methyl-2-oxopentanoate | cytoplasm | 1.1.1.86, 5.4.99.3 | CAC0091 | -
R05070: (R)-2,3-Dihydroxy-3-methylpentanoate hydro-lyase | 2,3-Dihydroxy-3-methylpentanoate -> H2O + (S)-3-Methyl-2-oxopentanoic acid | cytoplasm | 4.2.1.9 | CAC3170|CAC3604 | -
R05071: (S)-2-Acetolactate methylmutase | 2-Acetolactate <-> 3-Hydroxy-3-methyl-2-oxobutanoic acid | cytoplasm | 1.1.1.86, 5.4.99.3 | CAC0091 | -
R04440: (R)-2,3-Dihydroxy-3-methylbutanoate:NADP+ oxidoreductase | NADPH + 3-Hydroxy-3-methyl-2-oxobutanoic acid -> NADP+ + 2,3-Dihydroxy-3-methylbutanoate + (R)-2,3-Dihydroxy-3-methylbutanoate | cytoplasm | 1.1.1.86 | CAC0091 | -
R04672: (S)-2-Acetolactate pyruvate-lyase (carboxylating) | Thiamin diphosphate + 2-Acetolactate <-> Pyruvate + 2-(alpha-Hydroxyethyl)thiamine diphosphate | cytoplasm | 2.2.1.6 | CAC3169|CAC3176|CAC3652 | -
R07399: NaN | H2O + Pyruvate + Acetyl-CoA <-> CoA + 0.98 H+ + (R)-2-Methylmalate | cytoplasm | 2.3.1.182 | Unassigned | -
R04673: (S)-2-Aceto-2-hydroxybutanoate pyruvate-lyase (carboxylating) | 2-Oxobutanoate + 2-(alpha-Hydroxyethyl)thiamine diphosphate <-> Thiamin diphosphate + (S)-2-Aceto-2-hydroxybutanoate | cytoplasm | 2.2.1.6 | CAC3169|CAC3176|CAC3652 | -